output (mishakula-group/BioEMMA_article): L-phenylalanine degradation II (anaerobic)
Organism: an organism or community that the file does not name
4 reactions and 10 genes.

1. L-Tryptophan:2-oxoglutarate aminotransferase (rxn00483_c0), EC 2.6.1.1, 2.6.1.57, 2.6.1.27
   2-Oxoglutarate + L-Tryptophan <-> L-Glutamate + Indolepyruvate  (cytosol)
   Genes: GJPNBCKF_00475 or GJPNBCKF_01743

2. L-Phenylalanine:2-oxoglutarate aminotransferase (rxn00493_c0), EC 2.6.1.1, 2.6.1.57, 2.6.1.27
   2-Oxoglutarate + L-Phenylalanine <-> L-Glutamate + Phenylpyruvate  (cytosol)
   Genes: GJPNBCKF_00475 or GJPNBCKF_01743

3. 5-Hydroxy-L-tryptophan:2-oxoglutarate aminotransferase (rxn01947_c0), EC 2.6.1.1, 2.6.1.57, 2.6.1.27
   2-Oxoglutarate + 5-Hydroxy-L-tryptophan <-> L-Glutamate + 5-Hydroxyindolepyruvate  (cytosol)
   Genes: GJPNBCKF_00475 or GJPNBCKF_01743

4. Phenylacetaldehyde:NAD+ oxidoreductase (rxn01840_c0), EC 1.2.1.39
   H2O + NAD + alpha-Tolualdehyde <-> H+ + NADH + PACT  (cytosol)
   Genes: GJPNBCKF_00715 or GJPNBCKF_02933 or GJPNBCKF_03039 or GJPNBCKF_03333 or GJPNBCKF_03409 or GJPNBCKF_03979 or GJPNBCKF_04011 or GJPNBCKF_04182